One subsystem of Lreu_LR4 (Lactobacillus_reuteri_MM41A_GEM), a genome-scale metabolic model of Limosilactobacillus reuteri: 15 reactions and 20 genes.
The model file names no subsystems; reactions are grouped by the subsystem or pathway that their identifiers have in BiGG, VMH, KEGG or MetaCyc, so a group may be only a fragment of its pathway.

- Aminoacetone + H+ + NADH <-> 1-Aminopropan-2-ol + NAD+ in the cytosol. Aminopropanol dehydrogenase reversible (EC 1.1.1.75, 2.3.1.37), encoded by DKZ21_02210.
- L-Aspartate + ATP <-> 4-Phospho-L-aspartate + ADP in the cytosol. Aspartate kinase (EC 2.7.2.4), encoded by lp_0979_missing or DKZ21_02845.
- L-Aspartate 4-semialdehyde + NADP+ + Phosphate <-> 4-Phospho-L-aspartate + H+ + NADPH in the cytosol. Aspartate-semialdehyde dehydrogenase (EC 1.2.1.11), encoded by DKZ21_02880 or lp_1346_missing.
- L-Allo-threonine + NADP+ <-> L-2-Amino-3-oxobutanoate + H+ + NADPH in the cytosol. L-allo-threonine dehydrogenase (EC 1.1.1.381), encoded by DKZ21_03080.
- L-Homoserine + NADP+ <-> L-Aspartate 4-semialdehyde + H+ + NADPH in the cytosol. Homoserine dehydrogenase (NADPH) (EC 1.1.1.3), encoded by LLMG_RS06750_missing.
- L-Aspartate 4-semialdehyde + Pyruvate -> 2,3-Dihydrodipicolinate + 2 H2O + H+ in the cytosol. Dihydrodipicolinate synthase, encoded by DKZ21_02865 or lp_2685_missing.
- 2,3-Dihydrodipicolinate + H+ + NADPH -> NADP+ + 2,3,4,5-Tetrahydrodipicolinate in the cytosol. Dihydrodipicolinate reductase (NADPH) (EC 1.3.1.26), encoded by DKZ21_02870.
- H2O [cytosol] + Succinyl-CoA [cytosol] + 2,3,4,5-Tetrahydrodipicolinate [cytosol] -> CoA [cytosol] + N-Succinyl-2-L-amino-6-oxoheptanedioate [default]. tetrahydropicolinate succinylase (EC 2.3.1.117), encoded by DKZ21_02855.
- 2-Oxoglutarate [cytosol] + N-Succinyl-LL-2,6-diaminoheptanedioate [default] <-> L-Glutamate [cytosol] + N-Succinyl-2-L-amino-6-oxoheptanedioate [default]. succinyldiaminopimelate transaminase (EC 2.6.1.17), encoded by DKZ21_05125.
- H2O [cytosol] + N-Succinyl-LL-2,6-diaminoheptanedioate [default] -> LL-2,6-Diaminoheptanedioate [cytosol] + Succinate [cytosol]. succinyl diaminopimelate desuccinylase (EC 3.5.1.18), encoded by (DKZ21_04970 or lp_1923_missing) or (DKZ21_05980 or DKZ21_04970).
- LL-2,6-Diaminoheptanedioate <-> Meso-2,6-Diaminoheptanedioate in the cytosol. diaminopimelate epimerase (EC 5.1.1.7), encoded by DKZ21_02840.
- Meso-2,6-Diaminoheptanedioate + H+ -> CO2 + L-Lysine in the cytosol. Diaminopimelate decarboxylase (EC 4.1.1.20), encoded by DKZ21_02850.
- H+ + L-Lysine -> 1,5-Diaminopentane + CO2 in the cytosol. lysine decarboxylase (EC 4.1.1.18), encoded by DKZ21_02045.
- L-Threonine <-> Acetaldehyde + Glycine in the cytosol. Threonine aldolase (EC 4.1.2.48, 4.1.2.5), encoded by DKZ21_07140 or b0870_missing.
- L-Allo-threonine -> Acetaldehyde + Glycine in the cytosol. L-allo-Threonine Aldolase, encoded by DKZ21_07140 or b0870_missing.

Subsystem: Threonine and Lysine Metabolism